One subsystem of Achromobacter xylosoxidans GCA_022488515.1 (cristalzucsd/Achromobacter_xylosoxidans), a genome-scale metabolic model of Achromobacter xylosoxidans: 27 reactions and 22 genes.
The model file names no subsystems; reactions are grouped by the subsystem or pathway that their identifiers have in BiGG, VMH, KEGG or MetaCyc, so a group may be only a fragment of its pathway.

1. Dihydroorotase, EC 3.5.2.3
   (S)-Dihydroorotate + H2O <=> H+ + N-Carbamoyl-L-aspartate  (cytoplasm)
   Genes: G_MCH4573702__46__1

2. Orotidine-5'-phosphate decarboxylase, EC 4.1.1.23
   H+ + Orotidine 5'-phosphate => UMP + CO2  (cytoplasm)
   Genes: G_MCH4576745__46__1

3. Orotate phosphoribosyltransferase, EC 2.4.2.10
   Orotidine 5'-phosphate + Diphosphate <=> 5-Phospho-alpha-D-ribose 1-diphosphate + Orotate  (cytoplasm)
   Genes: G_MCH4576670__46__1

4. Glutamine phosphoribosyldiphosphate amidotransferase, EC 2.4.2.14
   L-Glutamine + H2O + 5-Phospho-alpha-D-ribose 1-diphosphate => Diphosphate + L-Glutamate + 5-Phospho-beta-D-ribosylamine  (cytoplasm)
   Genes: G_MCH4577086__46__1 or G_MCH4577086__46__1

5. Phosphoribosylglycinamide synthase, EC 6.3.4.13
   ATP + Glycine + 5-Phospho-beta-D-ribosylamine <=> H+ + ADP + Phosphate + N1-(5-Phospho-D-ribosyl)glycinamide  (cytoplasm)
   Genes: G_MCH4574865__46__1

6. Phosphoribosylglycinamide formyltransferase, EC 2.1.2.2
   10-Formyltetrahydrofolate + N1-(5-Phospho-D-ribosyl)glycinamide <=> H+ + 5,6,7,8-Tetrahydrofolate + N2-Formyl-N1-(5-phospho-D-ribosyl)glycinamide  (cytoplasm)
   Genes: G_MCH4573199__46__1

7. Phosphoribosylformylglycinamidine synthase, EC 6.3.5.3
   ATP + L-Glutamine + H2O + N2-Formyl-N1-(5-phospho-D-ribosyl)glycinamide => 2-(Formamido)-N1-(5-phospho-D-ribosyl)acetamidine + H+ + ADP + Phosphate + L-Glutamate  (cytoplasm)
   Genes: G_MCH4572741__46__1 or G_MCH4572741__46__1

8. Phosphoribosylaminoimidazole synthase, EC 6.3.3.1
   2-(Formamido)-N1-(5-phospho-D-ribosyl)acetamidine + ATP => 2 H+ + ADP + 5-amino-1-(5-phospho-D-ribosyl)imidazole + Phosphate  (cytoplasm)
   Genes: G_MCH4575523__46__1

9. Phosphoribosylaminoimidazole carboxylase, EC 6.3.4.18
   5-amino-1-(5-phospho-D-ribosyl)imidazole + ATP + Bicarbonate => H+ + ADP + Phosphate + 5-phosphoribosyl-5-carboxyaminoimidazole  (cytoplasm)
   Genes: G_MCH4577392__46__1

10. Phosphoribosylaminoimidazole carboxylase (mutase rxn), EC 5.4.99.18
   5-amino-1-(5-phospho-D-ribosyl)imidazole-4-carboxylate <=> 5-phosphoribosyl-5-carboxyaminoimidazole  (cytoplasm)
   Genes: G_MCH4577393__46__1

11. Phosphoribosylaminoimidazolecarboxamide formyltransferase, EC 2.1.2.3
   10-Formyltetrahydrofolate + 5-Amino-1-(5-Phospho-D-ribosyl)imidazole-4-carboxamide <=> 5,6,7,8-Tetrahydrofolate + 5-Formamido-1-(5-phospho-D-ribosyl)imidazole-4-carboxamide  (cytoplasm)
   Genes: G_MCH4576228__46__1

12. IMP cyclohydrolase, EC 2.1.2.3, 3.5.4.10
   IMP + H2O <=> 5-Formamido-1-(5-phospho-D-ribosyl)imidazole-4-carboxamide  (cytoplasm)
   Genes: G_MCH4576228__46__1

13. GAR transformylase-T, EC 2.1.2.-
   ATP + Formate + N1-(5-Phospho-D-ribosyl)glycinamide => H+ + ADP + Phosphate + N2-Formyl-N1-(5-phospho-D-ribosyl)glycinamide  (cytoplasm)
   Genes: G_MCH4575135__46__1

14. Dihydoorotic acid dehydrogenase (quinone8)
   (S)-Dihydroorotate + Ubiquinone-8 => Ubiquinol-8 + Orotate  (cytoplasm)
   Genes: G_MCH4571456__46__1

15. CTP synthase (glutamine), EC 6.3.4.2
   ATP + UTP + L-Glutamine + H2O => 2 H+ + CTP + ADP + Phosphate + L-Glutamate  (cytoplasm)
   Genes: G_MCH4575211__46__1

16. Aspartate carbamoyltransferase, EC 2.1.3.2
   L-Aspartate + Carbamoyl phosphate => H+ + Phosphate + N-Carbamoyl-L-aspartate  (cytoplasm)
   Genes: G_MCH4577276__46__1 or G_MCH4575302__46__1

17. Phosphoribosylaminoimidazolesuccinocarboxamide synthase, EC 6.3.2.6
   L-Aspartate + 5-amino-1-(5-phospho-D-ribosyl)imidazole-4-carboxylate + ATP => H+ + ADP + Phosphate + (S)-2-[5-Amino-1-(5-phospho-D-ribosyl)imidazole-4-carboxamido]succinate  (cytoplasm)
   Genes: G_MCH4577396__46__1

18. Adenylosuccinate lyase, EC 4.3.2.2
   (S)-2-[5-Amino-1-(5-phospho-D-ribosyl)imidazole-4-carboxamido]succinate <=> 5-Amino-1-(5-Phospho-D-ribosyl)imidazole-4-carboxamide + Fumarate  (cytoplasm)
   Genes: G_MCH4572608__46__1

19. Adenylsuccinate lyase, EC 4.3.2.2
   N6-(1,2-Dicarboxyethyl)-AMP <=> Fumarate + AMP  (cytoplasm)
   Genes: G_MCH4572608__46__1

20. Fumarate dependent DHORD, EC 1.3.98.1
   (S)-Dihydroorotate + Fumarate => Orotate + Succinate  (cytoplasm)

21. Purine Nucleoside Phorphoramidase
   GMP-N-?-(N-?-acetyl lysine methyl ester) 5'-phosphoramidate + H2O => N-?-acetyl lysine methyl ester + GMP  (cytoplasm)
   Genes: G_MCH4576320__46__1

22. GMP reductase, EC 1.7.1.7
   2 H+ + GMP + NADPH => IMP + Ammonium + NADP+  (cytoplasm)
   Genes: G_MCH4575607__46__1

23. IMP dehydrogenase, EC 1.1.1.205
   IMP + NAD+ + H2O => H+ + Xanthosine 5'-phosphate + NADH  (cytoplasm)
   Genes: G_MCH4575607__46__1

24. GMP synthase, EC 6.3.5.2
   ATP + L-Glutamine + Xanthosine 5'-phosphate + H2O => 2 H+ + Diphosphate + L-Glutamate + GMP + AMP  (cytoplasm)
   Genes: G_MCH4575608__46__1

25. GMP synthase, EC 6.3.5.2
   Ammonium + ATP + Xanthosine 5'-phosphate => 2 H+ + Diphosphate + GMP + AMP  (cytoplasm)
   Genes: G_MCH4575608__46__1

26. Adenylosuccinate synthase, EC 6.3.4.4
   L-Aspartate + IMP + GTP => 2 H+ + Phosphate + GDP + N6-(1,2-Dicarboxyethyl)-AMP  (cytoplasm)
   Genes: G_MCH4575697__46__1

27. Dihydroorotic acid (menaquinone-8)
   (S)-Dihydroorotate + Menaquinone 8 => Menaquinol 8 + Orotate  (cytoplasm)

Genes: G_MCH4573702__46__1, G_MCH4576745__46__1, G_MCH4576670__46__1, G_MCH4576228__46__1, G_MCH4575607__46__1, G_MCH4577393__46__1, G_MCH4572608__46__1, G_MCH4571456__46__1, G_MCH4575211__46__1, G_MCH4575697__46__1, G_MCH4577276__46__1, G_MCH4575302__46__1, G_MCH4575608__46__1, G_MCH4574865__46__1, G_MCH4572741__46__1, G_MCH4577392__46__1, G_MCH4577396__46__1, G_MCH4575523__46__1, G_MCH4576320__46__1, G_MCH4573199__46__1, G_MCH4575135__46__1, G_MCH4577086__46__1

Subsystem: Purine and Pyrimidine Biosynthesis